One subsystem of lane122s000602_bin.1.o (franciscozorrilla/soil_auxo), a genome-scale metabolic model of an organism or community that the file does not name: 7 reactions and 1 gene.
The model file names no subsystems; reactions are grouped by the subsystem or pathway that their identifiers have in BiGG, VMH, KEGG or MetaCyc, so a group may be only a fragment of its pathway.

reaction | equation | compartment | EC | gene rule | PMID
Fatty acid  CoA ligase  pentanoate | ATP + CoA + Pentanoate => AMP + Diphosphate + Pentanoyl-CoA | cytosol | - | - | -
Fatty acid synthase  n C80   lumped reaction | Acetyl-CoA + 8 H+ + 3 Malonyl CoA + 6 NADPH => 3 CO2 + 4 CoA + 2 H2O + 6 NADP+ + Octanoate (n-C8:0) | cytosol | 2.3.1.85 | k141_691179_flag_1_multi_3_7460_len_2031_2 | -
Fatty acid synthase  n C100 | 3 H+ + Malonyl CoA + 2 NADPH + Octanoate (n-C8:0) => CO2 + CoA + Decanoate (n-C10:0) + H2O + 2 NADP+ | cytosol | 2.3.1.85 | k141_691179_flag_1_multi_3_7460_len_2031_2 | -
Fatty acid synthase  n C120 | Decanoate (n-C10:0) + 3 H+ + Malonyl CoA + 2 NADPH => CO2 + CoA + Dodecanoate (n-C12:0) + H2O + 2 NADP+ | cytosol | 2.3.1.85 | k141_691179_flag_1_multi_3_7460_len_2031_2 | -
Fatty acid synthase  n C140 | Dodecanoate (n-C12:0) + 3 H+ + Malonyl CoA + 2 NADPH => CO2 + CoA + H2O + 2 NADP+ + Tetradecanoate (n-C14:0) | cytosol | 2.3.1.85 | k141_691179_flag_1_multi_3_7460_len_2031_2 | -
Fatty acid synthase  n C160 | 3 H+ + Malonyl CoA + 2 NADPH + Tetradecanoate (n-C14:0) => CO2 + CoA + H2O + Hexadecanoate (n-C16:0) + 2 NADP+ | cytosol | 2.3.1.85 | k141_691179_flag_1_multi_3_7460_len_2031_2 | -
Fatty acid synthase  n C180 | 3 H+ + Hexadecanoate (n-C16:0) + Malonyl CoA + 2 NADPH => CO2 + CoA + H2O + 2 NADP+ + Octadecanoate (n-C18:0) | cytosol | 2.3.1.85 | k141_691179_flag_1_multi_3_7460_len_2031_2 | -

Subsystem: Fatty Acid Metabolism